# Ascorbate and aldarate metabolism - Pseudomonas sp. TCU-HL1
KEGG pathway pset00053
Organism: Pseudomonas sp. TCU-HL1 (Prokaryotes > Bacteria > other Gammaproteobacteria > Pseudomonas)
Derived from the reference map by orthology, which does not show that the pathway is active here.
Class: Metabolism > Carbohydrate metabolism

UDP-GlcA/GalA biosynthesis, UDP-Glc => UDP-GlcA => UDP-GalA (module M00999, complete in this genome):
1. UDP-glucose => UDP-glucuronate. UDP-glucose + H2O + 2 NAD+ <=> UDP-glucuronate + 2 NADH + 2 H+ (R00286, EC 1.1.1.22). Catalysed by UDPglucose 6-dehydrogenase: THL1_2502, THL1_2393.
2. UDP-glucuronate <=> UDP-D-galacturonate (R01385, EC 5.1.3.6). Catalysed by UDP-glucuronate 4-epimerase: THL1_2392.

Further reactions:
D-Glucuronolactone <=> D-Glucarate. D-Glucuronolactone + NAD+ + 2 H2O <=> D-Glucarate + NADH + H+ (R02957, EC 1.2.1.3). Catalysed by aldehyde dehydrogenase (NAD+): THL1_4224, THL1_3996.
2,5-Dioxopentanoate <=> 2-Oxoglutarate. 2,5-Dioxopentanoate + NADP+ + H2O <=> 2-Oxoglutarate + NADPH + H+ (R00264, EC 1.2.1.26, 1.2.1.3). Catalysed by aldehyde dehydrogenase (NAD+): THL1_4224, THL1_3996; 2,5-dioxopentanoate dehydrogenase: THL1_2705, THL1_3347.
L-Lyxonate => 2-Dehydro-3-deoxy-L-arabinonate. L-Lyxonate <=> 2-Dehydro-3-deoxy-L-arabinonate + H2O (R12761, EC 4.2.1.176). Catalysed by L-lyxonate dehydratase: THL1_1954.

Modules complete in this genome:
UDP-GlcA/GalA biosynthesis, UDP-Glc => UDP-GlcA => UDP-GalA (M00999)
